SRR9206145.asm1 (Gibbons-Lab/2021_microbiome_course_data): Nucleotide Metabolism
Organism: an organism or community that the file does not name
47 reactions and 19 genes.
The model file names no subsystems; reactions are grouped by the subsystem or pathway that their identifiers have in BiGG, VMH, KEGG or MetaCyc, so a group may be only a fragment of its pathway.

- AMP + Inorganic triphosphate <=> ADP + Diphosphate in the cytosol. Adenylate kinase (Inorganic triphosphate) (EC 2.7.4.3), encoded by k141_87_64.
- AMP + Inorganic triphosphate <=> ADP + Diphosphate in the cytosol. Adenylate kinase (Inorganic triphosphate), encoded by k141_87_64.
- 5-amino-1-(5-phospho-D-ribosyl)imidazole + ATP + Bicarbonate => 5-amino-1-(5-phospho-D-ribosyl)imidazole-4-carboxylate + ADP + H+ + Phosphate in the cytosol. NCAIR synthetase and NCAIR mutase, encoded by k141_73_3.
- L-Aspartate + Carbamoyl phosphate => N-Carbamoyl-L-aspartate + H+ + Phosphate in the cytosol. Aspartate carbamoyltransferase, encoded by k141_104_66.
- ATP + Pyridoxamine => ADP + Pyridoxamine 5'-phosphate + H+ in the cytosol. ATP pyridoxal 5'-phosphotransferase, encoded by k141_213_94.
- Cytidine + DTTP <=> CMP + DTDP + H+ in the cytosol. DTTP cytidine 5'-phosphotransferase, encoded by k141_154_80.
- CMP + H2O + H+ => Ammonium + UMP in the cytosol. CMP deaminase (EC 3.5.4.12), encoded by k141_55_38 or k141_58_73.
- ATP + Ammonium + UTP => ADP + CTP + 2 H+ + Phosphate in the cytosol. CTP synthase  NH3 (EC 6.3.4.2), encoded by k141_121_66.
- ATP + Cytidine => ADP + CMP + H+ in the cytosol. Cytidine kinase (ATP), encoded by k141_154_80.
- Cytidine + GTP => CMP + GDP + H+ in the cytosol. Cytidine kinase (GTP), encoded by k141_154_80.
- Cytidine + DGTP <=> CMP + DGDP + H+ in the cytosol. Cytidylate kinase (dCMP,dGTP), encoded by k141_154_80.
- Cytidine + DATP => CMP + DADP + H+ in the cytosol. DATP cytidine 5'-phosphotransferase, encoded by k141_154_80.
- DATP + Uridine => DADP + UMP + H+ in the cytosol. DATP uridine 5'-phosphotransferase, encoded by k141_154_80.
- Cytidine + DCTP => CMP + DCDP + H+ in the cytosol. DCTP cytidine 5'-phosphotransferase, encoded by k141_154_80.
- DGTP + Uridine => DGDP + UMP + H+ in the cytosol. DGTP uridine 5'-phosphotransferase, encoded by k141_154_80.
- (S)-Dihydroorotate + Nicotinamide adenine dinucleotide => H+ + Nicotinamide adenine dinucleotide - reduced + Orotate in the cytosol. Dihydoorotic acid dehydrogenase NAD, encoded by k141_76_28 or (k141_76_124 and k141_76_125).
- ATP + Deoxyribose => 2-Deoxy-D-ribose 5-phosphate + ADP + H+ in the cytosol. Deoxyribokinase, encoded by k141_217_44.
- DTTP + Uridine => DTDP + UMP + H+ in the cytosol. DTTP uridine 5'-phosphotransferase, encoded by k141_154_80.
- Cytidine + DUTP => CMP + DUDP + H+ in the cytosol. DUTP cytidine 5'-phosphotransferase, encoded by k141_154_80.
- DUTP + Uridine => DUDP + UMP + H+ in the cytosol. DUTP uridine 5'-phosphotransferase, encoded by k141_154_80.
- ATP + L-Glutamate + TRNA (Glu) => AMP + L-Glutamyl-tRNA(Glu) + Diphosphate in the cytosol. Glutamyl-tRNA synthetase, encoded by k141_128_15.
- 5-Methylcytosine + H2O + H+ => Ammonium + Thymine in the cytosol. 5-Methylcytosine aminohydrolase (EC 3.5.4.1), encoded by k141_74_106.
- DITP(4-) + H2O => DIMP C10H12N4O7P + Diphosphate + H+ in the cytosol. Nucleoside triphosphate pyrophosphorylase (ditp), encoded by k141_162_40.
- H2O + XTP => Diphosphate + Xanthosine 5'-phosphate + H+ in the cytosol. Nucleoside triphosphate pyrophosphorylase (xtp), encoded by k141_162_40.
- DGTP + H2O => DGMP + Diphosphate + H+ in the cytosol. Nucleoside triphosphate pyrophosphorylase (dgtp), encoded by k141_162_40.
- GTP + H2O => GMP + Diphosphate + H+ in the cytosol. Nucleoside triphosphate pyrophosphorylase (gtp), encoded by k141_162_40.
- H2O + UTP => Diphosphate + UMP + H+ in the cytosol. Nucleoside triphosphate pyrophosphorylase (utp), encoded by k141_162_40.
- H2O + ITP => IMP + Diphosphate + H+ in the cytosol. Nucleoside triphosphate pyrophosphorylase (itp), encoded by k141_162_40.
- Adenosine + Phosphate <=> Adenine + Alpha-D-Ribose 1-phosphate in the cytosol. Purine-nucleoside phosphorylase (Adenosine), encoded by k141_15_24.
- Deoxyadenosine + Phosphate <=> 2-Deoxy-D-ribose 1-phosphate + Adenine in the cytosol. Purine-nucleoside phosphorylase (Deoxyadenosine), encoded by k141_15_24.
- Deoxyuridine + Phosphate <=> 2-Deoxy-D-ribose 1-phosphate + Uracil in the cytosol. Deoxyuridine phosphorylase, encoded by k141_15_24.
- Deoxyguanosine + Phosphate <=> 2-Deoxy-D-ribose 1-phosphate + Guanine in the cytosol. Purine-nucleoside phosphorylase (Deoxyguanosine), encoded by k141_15_24.
- Deoxyinosine + Phosphate <=> 2-Deoxy-D-ribose 1-phosphate + Hypoxanthine in the cytosol. Purine-nucleoside phosphorylase (Deoxyinosine), encoded by k141_15_24.
- Inosine + Phosphate <=> Hypoxanthine + Alpha-D-Ribose 1-phosphate in the cytosol. Purine-nucleoside phosphorylase (Inosine), encoded by k141_15_24.
- Phosphate + Xanthosine <=> Alpha-D-Ribose 1-phosphate + Xanthine in the cytosol. Purine-nucleoside phosphorylase (Xanthosine), encoded by k141_15_24.
- Cytidine + Phosphate <=> Cytosine + Alpha-D-Ribose 1-phosphate in the cytosol. Pyrimidine-nucleoside phosphorylase (cytosine), no gene assigned.
- Guanosine + Phosphate => Guanine + Alpha-D-Ribose 1-phosphate in the cytosol. Purine-nucleoside phosphorylase (Guanosine), encoded by k141_15_24.
- ATP + Thymidine => ADP + DTMP + H+ in the cytosol. Thymidine kinase (ATP:thymidine), encoded by k141_74_67.
- Cytidine + UTP => CMP + UDP + H+ in the cytosol. UTP cytidine 5'-phosphotransferase, encoded by k141_154_80.
- DCTP + Uridine => DCDP + UMP + H+ in the cytosol. DCTP uridine 5'-phosphotransferase, encoded by k141_154_80.
- Uridine + UTP => UDP + UMP + H+ in the cytosol. UTP uridine 5'-phosphotransferase, encoded by k141_154_80.
- ATP + Uridine => ADP + UMP + H+ in the cytosol. Uridine kinase (ATP:Uridine), encoded by k141_154_80.
- GTP + Uridine => GDP + UMP + H+ in the cytosol. Uridine kinase (GTP:Uridine), encoded by k141_154_80.
- ITP + Uridine => IDP + UMP + H+ in the cytosol. Uridine kinase (ITP:Uridine), encoded by k141_154_80.
- Cytidine + ITP => CMP + IDP + H+ in the cytosol. ITP cytidine 5'-phosphotransferase, encoded by k141_134_186.
- ATP + Deoxyuridine => ADP + DUMP + H+ in the cytosol. Deoxyuridine kinase (ATP:Deoxyuridine), encoded by k141_74_67.
- DUMP + H2O => Deoxyuridine + Phosphate in the cytosol. 5'-nucleotidase (dUMP), encoded by k141_174_13 or k141_74_67.

Genes: k141_87_64, k141_73_3, k141_104_66, k141_213_94, k141_154_80, k141_55_38, k141_58_73, k141_121_66, k141_76_28, k141_76_124, k141_76_125, k141_217_44, k141_74_67, k141_15_24, k141_128_15, k141_74_106, k141_174_13, k141_162_40, k141_134_186